Cardiolipin Biosynthesis CL(13:0/13:0/i-19:0/24:0) (SMP0495579)

Organism: Homo sapiens
Category: Metabolite Pathway / Metabolic

Reactions among these elements
1. Dihydroxyacetone phosphate + NADH => Glycerol 3-phosphate + NAD; catalysed by Glycerol-3-phosphate dehydrogenase [NAD(+)], cytoplasmic (GPD1)

Proteins
Glycerol-3-phosphate dehydrogenase [NAD(+)], cytoplasmic (GPD1, P21695); 1-Acyl-sn-glycerol-3-phosphate acyltransferase epsilon (AGPAT5, Q9NUQ2); Phosphatidate cytidylyltransferase 2 (CDS2, O95674); CDP-diacylglycerol--glycerol-3-phosphate 3-phosphatidyltransferase, mitochondrial (PGS1, Q32NB8); Phosphatidylglycerophosphatase and protein-tyrosine phosphatase 1 (PTPMT1, Q8WUK0); Cardiolipin synthase (CRLS1, Q9UJA2); Glycerol-3-phosphate acyltransferase

Genes in the diagram
GPAM

Metabolites
Coenzyme A; Cytidine monophosphate; Cytidine triphosphate; Dihydroxyacetone phosphate; Glycerol 3-phosphate; Hydrogen Ion; NAD; NADH; PG(16:0/16:0); Phosphate; Pyrophosphate; Tridecanoyl-CoA; Water

Description
Cardiolipin (CL) is an important component of the inner mitochondrial membrane where it constitutes about 20% of the total lipid composition. It is essential for the optimal function of numerous enzymes that are involved in mitochondrial energy metabolism (Wikipedia). Cardiolipin biosynthesis occurs mainly in the mitochondria, but there also exists an alternative synthesis route for CDP-diacylglycerol that takes place in the endoplasmic reticulum. This second route may supplement this pathway. All membrane-localized enzymes are coloured dark green in the image. First, dihydroxyacetone phosphate (or glycerone phosphate) from glycolysis is used by the cytosolic enzyme glycerol-3-phosphate dehydrogenase [NAD(+)] to synthesize sn-glycerol 3-phosphate. Second, the mitochondrial outer membrane enzyme glycerol-3-phosphate acyltransferase esterifies an acyl-group to the sn-1 position of sn-glycerol 3-phosphate to form 1-acyl-sn-glycerol 3-phosphate (lysophosphatidic acid or LPA). Third, the enzyme 1-acyl-sn-glycerol-3-phosphate acyltransferase converts LPA into phosphatidic acid (PA or 1,2-diacyl-sn-glycerol 3-phosphate) by esterifying an acyl-group to the sn-2 position of the glycerol backbone. PA is then transferred to the inner mitochondrial membrane to continue cardiolipin synthesis. Fourth, magnesium-dependent phosphatidate cytidylyltransferase catalyzes the conversion of PA into CDP-diacylglycerol. Fifth, CDP-diacylglycerol--glycerol-3-phosphate 3-phosphatidyltransferase synthesizes phosphatidylglycerophosphate (PGP). Sixth, phosphatidylglycerophosphatase and protein-tyrosine phosphatase dephosphorylates PGP to form phosphatidylglycerol (PG). Last, cardiolipin synthase catalyzes the synthesis of cardiolipin by transferring a phosphatidyl group from a second CDP-diacylglycerol to PG. It requires a divalent metal cation cofactor.

References
PMID 16678169, PMID 21173190, PMID 22409430, PMID 18238778, PMID 24549054, PMID 7772607, PMID 14702039, PMID 17974005